One subsystem of AGORA 1.03 Bacteroides uniformis ATCC 8492, a genome-scale metabolic model of Bacteroides uniformis ATCC 8492: 3 reactions and 2 genes.

1. Adenine Phosphoribosyltransferase, EC 2.4.2.7, 2.4.2.8
   Adenine + 5-Phospho-alpha-D-ribose 1-diphosphate => AMP + Diphosphate  (cytosol)
   Genes: 411479.1.peg.1294

2. Guanine Phosphoribosyltransferase, EC 2.4.2.22, 2.4.2.7, 2.4.2.8
   Guanine + 5-Phospho-alpha-D-ribose 1-diphosphate => GMP + Diphosphate  (cytosol)
   Genes: 411479.1.peg.66

3. Hypoxanthine Phosphoribosyltransferase (Hypoxanthine), EC 2.4.2.8
   Hypoxanthine + 5-Phospho-alpha-D-ribose 1-diphosphate => IMP + Diphosphate  (cytosol)
   Genes: 411479.1.peg.66

Genes: 411479.1.peg.1294, 411479.1.peg.66

Subsystem: Nucleotide salvage pathway